Lactobacillus rhamnosus LR231 (Tjmoutinho/Lactobacillus): Propanoate metabolism
Organism: Lacticaseibacillus rhamnosus
8 reactions and 11 genes.
The model file names no subsystems; reactions are grouped by the subsystem or pathway that their identifiers have in BiGG, VMH, KEGG or MetaCyc, so a group may be only a fragment of its pathway.

reaction | equation | compartment | EC | gene rule | PMID
rxn00678_c: (S)-2-Methyl-3-oxopropanoyl-CoA:pyruvate carboxyltransferase | Pyruvate + D-methylmalonyl-CoA <=> Oxaloacetate + Propionyl-CoA | cytosol | 2.1.3.1 | 1408205_._4_._peg_._1272 | -
rxn00258_c: Malonyl-CoA:pyruvate carboxytransferase | Pyruvate + Malonyl-CoA <=> Acetyl-CoA + Oxaloacetate | cytosol | 2.1.3.1 | 1408205_._4_._peg_._1272 | -
rxn04794_c: propanoyl-CoA:formate C-propanoyltransferase | CoA + 2-Oxobutyrate <=> Formate + Propionyl-CoA | cytosol | 2.3.1.-, 2.3.1.54 | 1408205_._4_._peg_._1229 | -
rxn00670_c: propanoyl-CoA:phosphate propanoyltransferase | Phosphate + Propionyl-CoA <=> CoA + Propionyl phosphate | cytosol | 2.3.1.-, 2.3.1.222, 2.3.1.8 | 1408205_._4_._peg_._836 | -
rxn00985_c: ATP:propanoate phosphotransferase | ATP + Propionate <=> ADP + Propionyl phosphate | cytosol | 2.7.2.1, 2.7.2.15 | 1408205_._4_._peg_._158 or 1408205_._4_._peg_._1898 | -
rxn00532_c: 3-oxopropanoate:NADP+ oxidoreductase (CoA-malonylating) | NADP + CoA + 3-Oxopropanoate <=> NADPH + H+ + Malonyl-CoA | cytosol | 1.2.1.-, 1.2.1.18, 1.2.1.75 | 1408205_._4_._peg_._95 | -
rxn01995_c: (S)-Methylmalonyl-CoA hydrolase | H2O + D-methylmalonyl-CoA <=> CoA + H+ + Methylmalonate | cytosol | 3.1.2.17 | 1408205_._4_._peg_._1731 | -
rxn00741_c: 2-Hydroxybutyrate:NAD+ oxidoreductase | NAD + 2-Hydroxybutyrate <=> NADH + H+ + 2-Oxobutyrate | cytosol | 1.1.1.27 | 1408205_._4_._peg_._1126 or 1408205_._4_._peg_._2234 or 1408205_._4_._peg_._2305 or 1408205_._4_._peg_._489 | -

Genes: 1408205_._4_._peg_._1272, 1408205_._4_._peg_._1229, 1408205_._4_._peg_._95, 1408205_._4_._peg_._836, 1408205_._4_._peg_._158, 1408205_._4_._peg_._1898, 1408205_._4_._peg_._1731, 1408205_._4_._peg_._1126, 1408205_._4_._peg_._2234, 1408205_._4_._peg_._2305, 1408205_._4_._peg_._489